# Biosynthesis of secondary metabolites - Citrus x clementina (clementine) (part 6 of 6)
KEGG pathway cic01110
Organism: Citrus x clementina (clementine) (Eukaryotes > Plants > Eudicots > Rue family)
Projected from a reference pathway through KEGG orthologs, so not all of it need apply to this organism.

[Further reactions]
- Kaempferol 3-O-glucoside <=> Kaempferol-3-O-rutinoside. Kaempferol 3-O-glucoside + UDP-L-rhamnose <=> Kaempferol-3-O-rutinoside + UDP (R12046, EC 2.4.1.159). Catalysed by flavonol-3-O-glucoside L-rhamnosyltransferase: CICLE_v10004868mg.
- Kaempferol-3-O-galactoside <=> Kaempferol 3-O-beta-D-glucosylgalactoside. Kaempferol-3-O-galactoside + UDP-glucose <=> Kaempferol 3-O-beta-D-glucosylgalactoside + UDP (R08128, EC 2.4.1.-). Catalysed by flavonol-3-O-glucoside/galactoside glucosyltransferase: CICLE_v10017784mg.
- cis-3,4-Leucopelargonidin <=> Dihydrokaempferol. cis-3,4-Leucopelargonidin + 2-Oxoglutarate + Oxygen <=> Dihydrokaempferol + Succinate + CO2 + H2O (R06540, EC 1.14.20.4). Catalysed by anthocyanidin synthase: CICLE_v10020815mg.
- cis-3,4-Leucopelargonidin <=> Afzelechin. cis-3,4-Leucopelargonidin + NADPH + H+ <=> Afzelechin + NADP+ + H2O (R06615, EC 1.17.1.3). Catalysed by leucoanthocyanidin reductase: CICLE_v10033821mg.
- Pelargonidin <=> Pelargonidin 3-O-glucoside. Pelargonidin + UDP-glucose <=> Pelargonidin 3-O-glucoside + UDP (R06534, EC 2.4.1.115). Catalysed by anthocyanidin 3-O-glucosyltransferase: CICLE_v10019770mg.
- Fe-coproporphyrin III <=> Coproporphyrin III. Fe-coproporphyrin III + 2 H+ <=> Coproporphyrin III + Fe2+ (R11329, EC 4.99.1.9). Catalysed by protoporphyrin/coproporphyrin ferrochelatase: CICLE_v10008171mg, CICLE_v10025338mg.
- Aminofructose 6-phosphate <=> Iminoerythrose 4-phosphate. Aminofructose 6-phosphate + D-Ribose 5-phosphate <=> Iminoerythrose 4-phosphate + Sedoheptulose 7-phosphate (R06590, EC 2.2.1.1). Catalysed by transketolase: CICLE_v10018991mg, CICLE_v10033603mg.
- Cadaverine <=> 5-Aminopentanal. Cadaverine + H2O + Oxygen <=> 5-Aminopentanal + Ammonia + Hydrogen peroxide (R06740, EC 1.4.3.21). Catalysed by primary-amine oxidase: CICLE_v10004473mg, CICLE_v10004484mg, CICLE_v10004511mg, CICLE_v10006554mg, CICLE_v10006614mg, CICLE_v10018950mg, CICLE_v10019032mg, CICLE_v10030749mg.
- AMP <=> ADP. ADP + H2O <=> AMP + Orthophosphate (R00122, EC 3.6.1.5). Catalysed by apyrase: CICLE_v10031190mg; apyrase: CICLE_v10019963mg.
- AMP <=> ADP. ATP + AMP <=> 2 ADP (R00127, EC 2.7.4.3). Catalysed by adenylate kinase: CICLE_v10007794mg, CICLE_v10012374mg, CICLE_v10016237mg, CICLE_v10021337mg, CICLE_v10021683mg, CICLE_v10021896mg, CICLE_v10032208mg, CICLE_v10032565mg; adenylate kinase: CICLE_v10029381mg.
- AMP <=> IMP. AMP + H2O <=> IMP + Ammonia (R00181, EC 3.5.4.6). Catalysed by AMP deaminase: CICLE_v10011058mg, CICLE_v10030660mg.
- IMP <=> 1-(5'-Phosphoribosyl)-5-formamido-4-imidazolecarboxamide. IMP + H2O <=> 1-(5'-Phosphoribosyl)-5-formamido-4-imidazolecarboxamide (R01127, EC 3.5.4.10). Catalysed by phosphoribosylaminoimidazolecarboxamide formyltransferase / IMP cyclohydrolase: CICLE_v10014669mg.
- IMP <=> Xanthosine 5'-phosphate. IMP + NAD+ + H2O <=> Xanthosine 5'-phosphate + NADH + H+ (R01130, EC 1.1.1.205). Catalysed by IMP dehydrogenase: CICLE_v10004800mg.
- Xanthosine 5'-phosphate <=> Xanthine. Xanthosine 5'-phosphate + Diphosphate <=> Xanthine + 5-Phospho-alpha-D-ribose 1-diphosphate (R02142, EC 2.4.2.8). Catalysed by hypoxanthine phosphoribosyltransferase: CICLE_v10002599mg.
- Xanthosine 5'-phosphate <=> Xanthosine. Xanthosine 5'-phosphate + H2O <=> Xanthosine + Orthophosphate (R02719, EC 3.1.3.5). Catalysed by 5'/3'-nucleotidase: CICLE_v10005476mg, CICLE_v10025780mg.
- L-Asparagine <=> L-Aspartate. L-Asparagine + H2O <=> L-Aspartate + Ammonia (R00485, EC 3.5.1.1). Catalysed by L-asparaginase / beta-aspartyl-peptidase: CICLE_v10001812mg, CICLE_v10003332mg, CICLE_v10021205mg.
- Sulfate <=> Adenylyl sulfate. ATP + Sulfate <=> Diphosphate + Adenylyl sulfate (R00529, EC 2.7.7.4). Catalysed by 3'-phosphoadenosine 5'-phosphosulfate synthase: CICLE_v10001007mg, CICLE_v10004927mg.
- L-Asparagine <=> L-Aspartate. ATP + L-Aspartate + L-Glutamine + H2O <=> AMP + Diphosphate + L-Asparagine + L-Glutamate (R00578, EC 6.3.5.4). Catalysed by asparagine synthase (glutamine-hydrolysing): CICLE_v10025269mg, CICLE_v10028078mg.
- N-Acetylornithine <=> L-Ornithine. N-Acetylornithine + H2O <=> Acetate + L-Ornithine (R00669, EC 3.5.1.14, 3.5.1.16). Catalysed by acetylornithine deacetylase: CICLE_v10031569mg; aminoacylase: CICLE_v10028440mg.
- (S)-Lactate <=> Pyruvate. (S)-Lactate + NAD+ <=> Pyruvate + NADH + H+ (R00703, EC 1.1.1.27). Catalysed by L-lactate dehydrogenase: CICLE_v10020910mg.
- Ethanol <=> Acetaldehyde. Ethanol + NADP+ <=> Acetaldehyde + NADPH + H+ (R00746, EC 1.1.1.2). Catalysed by alcohol dehydrogenase (NADP+): CICLE_v10005227mg, CICLE_v10012242mg, CICLE_v10012243mg, CICLE_v10012267mg, CICLE_v10013844mg, CICLE_v10013858mg.
- Ethanol <=> Acetaldehyde. Ethanol + NAD+ <=> Acetaldehyde + NADH + H+ (R00754, EC 1.1.1.1). Catalysed by alcohol dehydrogenase: CICLE_v10020629mg; S-(hydroxymethyl)glutathione dehydrogenase / alcohol dehydrogenase: CICLE_v10001399mg, CICLE_v10001446mg, CICLE_v10001457mg, CICLE_v10020620mg, CICLE_v10031855mg, CICLE_v10033469mg; alcohol dehydrogenase class-P: CICLE_v10001500mg, CICLE_v10004052mg, CICLE_v10020607mg.
- 5-Phosphoribosylamine <=> 5-Phospho-alpha-D-ribose 1-diphosphate. 5-Phosphoribosylamine + Diphosphate + L-Glutamate <=> L-Glutamine + 5-Phospho-alpha-D-ribose 1-diphosphate + H2O (R01072, EC 2.4.2.14). Catalysed by amidophosphoribosyltransferase: CICLE_v10028076mg, CICLE_v10029791mg, CICLE_v10030299mg.
- L-Leucine <=> 4-Methyl-2-oxopentanoate. L-Leucine + 2-Oxoglutarate <=> 4-Methyl-2-oxopentanoate + L-Glutamate (R01090, EC 2.6.1.42). Catalysed by branched-chain amino acid aminotransferase: CICLE_v10001429mg, CICLE_v10001439mg, CICLE_v10025674mg, CICLE_v10028774mg, CICLE_v10029938mg, CICLE_v10030135mg, CICLE_v10030144mg.
- Butanoyl-CoA <=> Crotonoyl-CoA. Butanoyl-CoA + FAD <=> FADH2 + Crotonoyl-CoA (R01175, EC 1.3.3.6, 1.3.8.7). Catalysed by acyl-CoA oxidase: CICLE_v100119342m, CICLE_v10013381mg, CICLE_v10013617mg, CICLE_v10014502mg, CICLE_v10019196mg, CICLE_v10025052mg; acyl-CoA dehydrogenase: CICLE_v10004291mg, CICLE_v100043421m.
- L-Asparagine <=> 3-Cyano-L-alanine. L-Asparagine <=> 3-Cyano-L-alanine + H2O (R01267, EC 3.5.5.4, 4.2.1.65). Catalysed by beta-cyano-L-alanine hydratase/nitrilase: CICLE_v10020864mg, CICLE_v10028755mg.
- alpha-D-Glucose <=> beta-D-Glucose (R01602, EC 5.1.3.3). Catalysed by aldose 1-epimerase: CICLE_v10008981mg, CICLE_v10011989mg, CICLE_v100120043m, CICLE_v10012137mg, CICLE_v10024457mg.
- beta-D-Glucose <=> beta-D-Glucose 6-phosphate. ATP + beta-D-Glucose <=> ADP + beta-D-Glucose 6-phosphate (R01600, EC 2.7.1.1). Catalysed by hexokinase: CICLE_v10000939mg, CICLE_v10008086mg, CICLE_v10014962mg, CICLE_v10025452mg, CICLE_v10027315mg.
- alpha-D-Glucose <=> alpha-D-Glucose 6-phosphate. ATP + alpha-D-Glucose <=> ADP + alpha-D-Glucose 6-phosphate (R01786, EC 2.7.1.1). Catalysed by hexokinase: CICLE_v10000939mg, CICLE_v10008086mg, CICLE_v10014962mg, CICLE_v10025452mg, CICLE_v10027315mg.
- (S)-3-Hydroxybutanoyl-CoA <=> Acetoacetyl-CoA. (S)-3-Hydroxybutanoyl-CoA + NAD+ <=> Acetoacetyl-CoA + NADH + H+ (R01975, EC 1.1.1.35). Catalysed by enoyl-CoA hydratase/3-hydroxyacyl-CoA dehydrogenase: CICLE_v10004429mg, CICLE_v10007590mg.
- 2-Hexaprenyl-3-methyl-5-hydroxy-6-methoxy-1,4-benzoquinone <=> Ubiquinone-6. 2-Hexaprenyl-3-methyl-5-hydroxy-6-methoxy-1,4-benzoquinone + S-Adenosyl-L-methionine <=> Ubiquinone-6 + S-Adenosyl-L-homocysteine (R02175, EC 2.1.1.64). Catalysed by polyprenyldihydroxybenzoate methyltransferase / 3-demethylubiquinol 3-O-methyltransferase: CICLE_v10017823mg.
- N-Acetylornithine <=> N-Acetyl-L-glutamate 5-semialdehyde. N-Acetylornithine + 2-Oxoglutarate <=> N-Acetyl-L-glutamate 5-semialdehyde + L-Glutamate (R02283, EC 2.6.1.11). Catalysed by acetylornithine aminotransferase: CICLE_v10005019mg.
- Cinnamaldehyde <=> Cinnamoyl-CoA. Cinnamaldehyde + CoA + NADP+ <=> Cinnamoyl-CoA + NADPH + H+ (R02506, EC 1.2.1.44). Catalysed by cinnamoyl-CoA reductase: CICLE_v10026007mg, CICLE_v10026012mg.
- (+)-Neomenthol <=> (-)-Menthone. (+)-Neomenthol + NADP+ <=> (-)-Menthone + NADPH + H+ (R02548, EC 1.1.1.208). Catalysed by (+)-neomenthol dehydrogenase: CICLE_v10021613mg, CICLE_v10023386mg, CICLE_v10023457mg, CICLE_v10023577mg, CICLE_v10023951mg, CICLE_v10024172mg.
- Prunasin <=> Mandelonitrile. Prunasin + H2O <=> Mandelonitrile + D-Glucose (R02558, EC 3.2.1.21). Catalysed by beta-glucosidase: CICLE_v10008012mg, CICLE_v10015030mg, CICLE_v100177771m, CICLE_v10019719mg, CICLE_v10023390mg, CICLE_v10029910mg, CICLE_v10031178mg, CICLE_v10031179mg, CICLE_v10031209mg, CICLE_v10031212mg, CICLE_v10031262mg, CICLE_v10031299mg; beta-glucosidase: CICLE_v10014537mg, CICLE_v10017853mg, CICLE_v100182711m, CICLE_v10019305mg, CICLE_v10028018mg, CICLE_v10028048mg, CICLE_v10030270mg; beta-glucosidase: CICLE_v10004010mg, CICLE_v10007996mg, CICLE_v10008010mg, CICLE_v10013386mg, CICLE_v10013421mg, CICLE_v10013521mg, CICLE_v100148872m, CICLE_v10017801mg.
- Long-chain acyl-CoA <=> Long-chain fatty acid. Long-chain acyl-CoA + H2O <=> Long-chain fatty acid + CoA (R09450, EC 3.1.2.2). Catalysed by acyl-coenzyme A thioesterase 1/2/4: CICLE_v10020242mg.
- Long-chain acyl-CoA <=> Wax ester (R09474, EC 2.3.1.20). Catalysed by diacylglycerol/phytol O-acyltransferase: CICLE_v10000378mg, CICLE_v10014442mg, CICLE_v10014452mg, CICLE_v10017437mg.
- Long-chain acyl-CoA <=> Long-chain alcohol. Long-chain acyl-CoA + 2 NADPH + 2 H+ <=> Long-chain alcohol + 2 NADP+ + CoA (R10104, EC 1.2.1.84). Catalysed by alcohol-forming fatty acyl-CoA reductase: CICLE_v10011332mg, CICLE_v10011476mg, CICLE_v10011477mg, CICLE_v10013412mg, CICLE_v100206971m, CICLE_v10028415mg, CICLE_v10028434mg, CICLE_v100285071m.
- Tropine <=> Tropinone. Tropine + NADP+ <=> Tropinone + NADPH + H+ (R02832, EC 1.1.1.206). Catalysed by tropinone reductase I: CICLE_v10012221mg, CICLE_v10012433mg, CICLE_v10012479mg, CICLE_v10012493mg, CICLE_v10012494mg, CICLE_v10012496mg, CICLE_v10012645mg, CICLE_v10012734mg, CICLE_v10013725mg, CICLE_v10027066mg, CICLE_v10029040mg, CICLE_v10029047mg, CICLE_v10029051mg, CICLE_v10029069mg, CICLE_v10030196mg, CICLE_v10032389mg.
- Prunasin <=> Amygdalin. Prunasin + D-Glucose <=> Amygdalin + H2O (R02985, EC 3.2.1.21). Catalysed by beta-glucosidase: CICLE_v10008012mg, CICLE_v10015030mg, CICLE_v100177771m, CICLE_v10019719mg, CICLE_v10023390mg, CICLE_v10029910mg, CICLE_v10031178mg, CICLE_v10031179mg, CICLE_v10031209mg, CICLE_v10031212mg, CICLE_v10031262mg, CICLE_v10031299mg; beta-glucosidase: CICLE_v10014537mg, CICLE_v10017853mg, CICLE_v100182711m, CICLE_v10019305mg, CICLE_v10028018mg, CICLE_v10028048mg, CICLE_v10030270mg; beta-glucosidase: CICLE_v10004010mg, CICLE_v10007996mg, CICLE_v10008010mg, CICLE_v10013386mg, CICLE_v10013421mg, CICLE_v10013521mg, CICLE_v100148872m, CICLE_v10017801mg.
- (S)-3-Hydroxybutanoyl-CoA <=> Crotonoyl-CoA. (S)-3-Hydroxybutanoyl-CoA <=> Crotonoyl-CoA + H2O (R03026, EC 4.2.1.17). Catalysed by enoyl-CoA hydratase: CICLE_v10005645mg; enoyl-CoA hydratase/3-hydroxyacyl-CoA dehydrogenase: CICLE_v10004429mg, CICLE_v10007590mg.
- (S)-2-Methylbutanoyl-CoA <=> 2-Methylbut-2-enoyl-CoA. (S)-2-Methylbutanoyl-CoA + Acceptor <=> 2-Methylbut-2-enoyl-CoA + Reduced acceptor (R03172, EC 1.3.8.7). Catalysed by acyl-CoA dehydrogenase: CICLE_v10004291mg, CICLE_v100043421m.
- Links (S)-2-Methylbutanoyl-CoA and CoA. (S)-2-Methylbutanoyl-CoA + Enzyme N6-(dihydrolipoyl)lysine <=> CoA + [Dihydrolipoyllysine-residue (2-methylpropanoyl)transferase] S-(2-methylbutanoyl)dihydrolipoyllysine (R03174, EC 2.3.1.168). Catalysed by 2-oxoisovalerate dehydrogenase E2 component (dihydrolipoyl transacylase): CICLE_v10004761mg.
- Lathosterol <=> 5alpha-Cholest-8-en-3beta-ol (R03353, EC 5.3.3.5). Catalysed by cholestenol Delta-isomerase: CICLE_v10002435mg, CICLE_v10006027mg, CICLE_v10029254mg, CICLE_v10029256mg.
- (3Z)-Phytochromobilin <=> Biliverdin. (3Z)-Phytochromobilin + 2 Oxidized ferredoxin <=> Biliverdin + 2 Reduced ferredoxin (R03678, EC 1.3.7.4). Catalysed by phytochromobilin:ferredoxin oxidoreductase: CICLE_v10015899mg.
- 5-Phosphoribosylamine <=> 5'-Phosphoribosylglycinamide. ATP + 5-Phosphoribosylamine + Glycine <=> ADP + Orthophosphate + 5'-Phosphoribosylglycinamide (R04144, EC 6.3.4.13). Catalysed by phosphoribosylamine---glycine ligase: CICLE_v10000877mg.
- 5'-Phosphoribosylglycinamide <=> 5'-Phosphoribosyl-N-formylglycinamide. 10-Formyltetrahydrofolate + 5'-Phosphoribosylglycinamide <=> Tetrahydrofolate + 5'-Phosphoribosyl-N-formylglycinamide (R04325, EC 2.1.2.2). Catalysed by phosphoribosylglycinamide formyltransferase: CICLE_v10016118mg.
- 5'-Phosphoribosyl-N-formylglycinamide <=> 2-(Formamido)-N1-(5'-phosphoribosyl)acetamidine. ATP + 5'-Phosphoribosyl-N-formylglycinamide + L-Glutamine + H2O <=> ADP + Orthophosphate + 2-(Formamido)-N1-(5'-phosphoribosyl)acetamidine + L-Glutamate (R04463, EC 6.3.5.3). Catalysed by phosphoribosylformylglycinamidine synthase: CICLE_v10030516mg.
- 1-(5-Phospho-D-ribosyl)-5-amino-4-imidazolecarboxylate <=> Aminoimidazole ribotide. 1-(5-Phospho-D-ribosyl)-5-amino-4-imidazolecarboxylate <=> Aminoimidazole ribotide + CO2 (R04209, EC 4.1.1.21). Catalysed by phosphoribosylaminoimidazole carboxylase: CICLE_v10003992mg, CICLE_v10027983mg.
- 1-(5-Phospho-D-ribosyl)-5-amino-4-imidazolecarboxylate <=> 1-(5'-Phosphoribosyl)-5-amino-4-(N-succinocarboxamide)-imidazole. ATP + 1-(5-Phospho-D-ribosyl)-5-amino-4-imidazolecarboxylate + L-Aspartate <=> ADP + Orthophosphate + 1-(5'-Phosphoribosyl)-5-amino-4-(N-succinocarboxamide)-imidazole (R04591, EC 6.3.2.6). Catalysed by phosphoribosylaminoimidazole-succinocarboxamide synthase: CICLE_v10001304mg.
- 1-(5'-Phosphoribosyl)-5-amino-4-(N-succinocarboxamide)-imidazole <=> 1-(5'-Phosphoribosyl)-5-amino-4-imidazolecarboxamide. 1-(5'-Phosphoribosyl)-5-amino-4-(N-succinocarboxamide)-imidazole <=> Fumarate + 1-(5'-Phosphoribosyl)-5-amino-4-imidazolecarboxamide (R04559, EC 4.3.2.2). Catalysed by adenylosuccinate lyase: CICLE_v10031157mg.
- 1-(5'-Phosphoribosyl)-5-amino-4-imidazolecarboxamide <=> 1-(5'-Phosphoribosyl)-5-formamido-4-imidazolecarboxamide. 10-Formyltetrahydrofolate + 1-(5'-Phosphoribosyl)-5-amino-4-imidazolecarboxamide <=> Tetrahydrofolate + 1-(5'-Phosphoribosyl)-5-formamido-4-imidazolecarboxamide (R04560, EC 2.1.2.3). Catalysed by phosphoribosylaminoimidazolecarboxamide formyltransferase / IMP cyclohydrolase: CICLE_v10014669mg.
- (2S,3S)-3-Hydroxy-2-methylbutanoyl-CoA <=> 2-Methylbut-2-enoyl-CoA. (2S,3S)-3-Hydroxy-2-methylbutanoyl-CoA <=> 2-Methylbut-2-enoyl-CoA + H2O (R04204, EC 4.2.1.17). Catalysed by enoyl-CoA hydratase: CICLE_v10005645mg.
- Divinyl chlorophyllide a <=> Chlorophyllide. Divinyl chlorophyllide a + NADPH + H+ <=> Chlorophyllide + NADP+ (R06272, EC 1.3.1.75). Catalysed by divinyl chlorophyllide a 8-vinyl-reductase: CICLE_v10005043mg.
- Chlorophyllide <=> Protochlorophyllide. Chlorophyllide + NADP+ <=> Protochlorophyllide + NADPH + H+ (R03845, EC 1.3.1.33). Catalysed by protochlorophyllide reductase: CICLE_v10008520mg.
- Protochlorophyllide <=> Divinylprotochlorophyllide. Divinylprotochlorophyllide + NADPH + H+ <=> Protochlorophyllide + NADP+ (R06896, EC 1.3.1.75). Catalysed by divinyl chlorophyllide a 8-vinyl-reductase: CICLE_v10005043mg.
- Chlorophyllide <=> Chlorophyll a. Chlorophyll a + H2O <=> Chlorophyllide + Phytol (R05618, EC 3.1.1.14). Catalysed by chlorophyllase: CICLE_v10005453mg, CICLE_v10021095mg, CICLE_v10021103mg, CICLE_v10024279mg.
- Chlorophyll a <=> Pheophytin a. Chlorophyll a + 2 H+ <=> Pheophytin a + Magnesium cation (R08584, EC 4.99.1.10). Catalysed by magnesium dechelatase: CICLE_v10002160mg, CICLE_v10021651mg.
- Chlorophyllide <=> Chlorophyll a. Chlorophyllide + Phytyl diphosphate <=> Chlorophyll a + Diphosphate (R06284, EC 2.5.1.62). Catalysed by chlorophyll/bacteriochlorophyll a synthase: CICLE_v10011985mg.
- Chlorophyllide <=> 7(1)-Hydroxychlorophyllide a. Chlorophyllide + Oxygen + NADPH + H+ <=> 7(1)-Hydroxychlorophyllide a + H2O + NADP+ (R08203, EC 1.14.13.122). Catalysed by chlorophyllide a oxygenase: CICLE_v10000821mg.
- 7(1)-Hydroxychlorophyllide a <=> Chlorophyllide b. 7(1)-Hydroxychlorophyllide a + Oxygen + NADPH + H+ <=> Chlorophyllide b + 2 H2O + NADP+ (R08204, EC 1.14.13.122). Catalysed by chlorophyllide a oxygenase: CICLE_v10000821mg.
- Chlorophyllide b <=> Chlorophyll b. Chlorophyllide b + Phytyl diphosphate <=> Chlorophyll b + Diphosphate (R09067, EC 2.5.1.62). Catalysed by chlorophyll/bacteriochlorophyll a synthase: CICLE_v10011985mg.
- Chlorophyll b <=> 7(1)-Hydroxychlorophyll a. 7(1)-Hydroxychlorophyll a + NAD+ <=> Chlorophyll b + NADH + H+ (R09069, EC 1.1.1.294). Catalysed by chlorophyll(ide) b reductase: CICLE_v10008039mg, CICLE_v10016279mg.
- 7(1)-Hydroxychlorophyll a <=> Chlorophyll a. 7(1)-Hydroxychlorophyll a + 2 Reduced ferredoxin + 2 H+ <=> Chlorophyll a + 2 Oxidized ferredoxin + H2O (R09071, EC 1.17.7.2). Catalysed by 7-hydroxymethyl chlorophyll a reductase: CICLE_v10004924mg.
- Chlorophyll b <=> 7(1)-Hydroxychlorophyll a. 7(1)-Hydroxychlorophyll a + NADP+ <=> Chlorophyll b + NADPH + H+ (R09070, EC 1.1.1.294). Catalysed by chlorophyll(ide) b reductase: CICLE_v10008039mg, CICLE_v10016279mg.
- Chlorophyllide b <=> Chlorophyll b. Chlorophyll b + H2O <=> Chlorophyllide b + Phytol (R09068, EC 3.1.1.14). Catalysed by chlorophyllase: CICLE_v10005453mg, CICLE_v10021095mg, CICLE_v10021103mg, CICLE_v10024279mg.
- 7(1)-Hydroxychlorophyllide a <=> Chlorophyllide b. 7(1)-Hydroxychlorophyllide a + NAD+ <=> Chlorophyllide b + NADH + H+ (R08914, EC 1.1.1.294). Catalysed by chlorophyll(ide) b reductase: CICLE_v10008039mg, CICLE_v10016279mg.
- 7(1)-Hydroxychlorophyllide a <=> Chlorophyllide b. 7(1)-Hydroxychlorophyllide a + NADP+ <=> Chlorophyllide b + NADPH + H+ (R08915, EC 1.1.1.294). Catalysed by chlorophyll(ide) b reductase: CICLE_v10008039mg, CICLE_v10016279mg.
- Chlorophyllide <=> Pheophorbide a. Chlorophyllide + 2 H+ <=> Pheophorbide a + Magnesium cation (R09033, EC 4.99.1.10). Catalysed by magnesium dechelatase: CICLE_v10002160mg, CICLE_v10021651mg.
- Pheophorbide a <=> Red chlorophyll catabolite. Pheophorbide a + 2 Reduced ferredoxin + 2 H+ + Oxygen <=> Red chlorophyll catabolite + 2 Oxidized ferredoxin (R08921, EC 1.14.15.17). Catalysed by pheophorbide a oxygenase: CICLE_v10028147mg.
- Bacteriochlorophyllide a <=> Geranylgeranyl bacteriochlorophyllide a. Geranylgeranyl diphosphate + Bacteriochlorophyllide a <=> Geranylgeranyl bacteriochlorophyllide a + Diphosphate (R11514, EC 2.5.1.133). Catalysed by chlorophyll/bacteriochlorophyll a synthase: CICLE_v10011985mg.
- Divinyl chlorophyllide a <=> Divinylprotochlorophyllide. Divinyl chlorophyllide a + NADP+ <=> Divinylprotochlorophyllide + NADPH + H+ (R06286, EC 1.3.1.33). Catalysed by protochlorophyllide reductase: CICLE_v10008520mg.
- (-)-Epiafzelechin <=> Pelargonidin. (-)-Epiafzelechin + 2 NADP+ <=> Pelargonidin + 2 NADPH + H+ (R06541, EC 1.3.1.77). Catalysed by anthocyanidin reductase: CICLE_v10017667mg.
- (-)-Epicatechin <=> Cyanidin. (-)-Epicatechin + 2 NADP+ <=> Cyanidin + 2 NADPH + H+ (R06542, EC 1.3.1.77). Catalysed by anthocyanidin reductase: CICLE_v10017667mg.
- Cyanidin <=> Leucocyanidin. Cyanidin + Succinate + CO2 + 2 H2O <=> Leucocyanidin + 2-Oxoglutarate + Oxygen + H+ (R05036, EC 1.14.20.4). Catalysed by anthocyanidin synthase: CICLE_v10020815mg.
- Leucocyanidin <=> Taxifolin. Leucocyanidin + NADP+ <=> Taxifolin + NADPH + H+ (R03636, EC 1.1.1.219). Catalysed by bifunctional dihydroflavonol 4-reductase/flavanone 4-reductase: CICLE_v10001757mg.
- Leucocyanidin <=> Taxifolin. Leucocyanidin + 2-Oxoglutarate + Oxygen <=> Taxifolin + Succinate + CO2 + H2O (R05723, EC 1.14.20.4). Catalysed by anthocyanidin synthase: CICLE_v10020815mg.
- Leucocyanidin <=> (+)-Catechin. Leucocyanidin + NADPH + H+ <=> (+)-Catechin + NADP+ + H2O (R06532, EC 1.17.1.3). Catalysed by leucoanthocyanidin reductase: CICLE_v10033821mg.
- Cyanidin <=> Cyanidin 3-O-glucoside. Cyanidin + UDP-glucose <=> Cyanidin 3-O-glucoside + UDP (R06535, EC 2.4.1.115). Catalysed by anthocyanidin 3-O-glucosyltransferase: CICLE_v10019770mg.
- (-)-Epigallocatechin <=> Delphinidin. (-)-Epigallocatechin + 2 NADP+ <=> Delphinidin + 2 NADPH + H+ (R06543, EC 1.3.1.77). Catalysed by anthocyanidin reductase: CICLE_v10017667mg.
- Delphinidin <=> Leucodelphinidin. Delphinidin + Succinate + CO2 + 2 H2O <=> Leucodelphinidin + 2-Oxoglutarate + Oxygen + H+ (R05037, EC 1.14.20.4). Catalysed by anthocyanidin synthase: CICLE_v10020815mg.
- Leucodelphinidin <=> Dihydromyricetin. Leucodelphinidin + NADP+ <=> Dihydromyricetin + NADPH + H+ (R05038, EC 1.1.1.219). Catalysed by bifunctional dihydroflavonol 4-reductase/flavanone 4-reductase: CICLE_v10001757mg.
- Leucodelphinidin <=> (+)-Gallocatechin. Leucodelphinidin + NADPH + H+ <=> (+)-Gallocatechin + NADP+ + H2O (R06533, EC 1.17.1.3). Catalysed by leucoanthocyanidin reductase: CICLE_v10033821mg.
- Delphinidin <=> Delphinidin 3-O-glucoside. Delphinidin + UDP-glucose <=> Delphinidin 3-O-glucoside + UDP (R06536, EC 2.4.1.115). Catalysed by anthocyanidin 3-O-glucosyltransferase: CICLE_v10019770mg.
- Lathosterol <=> 7-Dehydrocholesterol. Lathosterol + 2 Ferrocytochrome b5 + Oxygen + 2 H+ <=> 7-Dehydrocholesterol + 2 Ferricytochrome b5 + 2 H2O (R07215, EC 1.14.19.20). Catalysed by Delta7-sterol 5-desaturase: CICLE_v10012450mg.
- 1,7-Dimethylxanthine <=> 1,7-Dimethyluric acid. 1,7-Dimethylxanthine + Oxygen + H2O <=> 1,7-Dimethyluric acid + Hydrogen peroxide (R07977, EC 1.17.3.2). Catalysed by xanthine dehydrogenase/oxidase: CICLE_v10014051mg.
- Primary fluorescent chlorophyll catabolite <=> Red chlorophyll catabolite. Primary fluorescent chlorophyll catabolite + 2 Oxidized ferredoxin <=> Red chlorophyll catabolite + 2 Reduced ferredoxin + 2 H+ (R09032, EC 1.3.7.12). Catalysed by red chlorophyll catabolite reductase: CICLE_v10026041mg, CICLE_v10026248mg.
- Long-chain aldehyde <=> Alkane. Long-chain aldehyde <=> Alkane + CO (R09466, EC 4.1.99.5). Catalysed by aldehyde decarbonylase: CICLE_v10011291mg, CICLE_v10019265mg, CICLE_v10019279mg.
- (2E,6E)-Farnesol <=> trans,trans-Farnesyl phosphate. (2E,6E)-Farnesol + CTP <=> trans,trans-Farnesyl phosphate + CDP (R09849, EC 2.7.1.216). Catalysed by farnesol kinase: CICLE_v10028969mg.
- (+)-Secoisolariciresinol <=> (-)-Lariciresinol. (+)-Secoisolariciresinol + NADP+ <=> (-)-Lariciresinol + NADPH + H+ (R10228, EC 1.23.1.4). Catalysed by pinoresinol/lariciresinol reductase: CICLE_v10001909mg, CICLE_v10001913mg.
- (-)-Lariciresinol <=> (-)-Pinoresinol. (-)-Lariciresinol + NADP+ <=> (-)-Pinoresinol + NADPH + H+ (R10227, EC 1.23.1.3). Catalysed by pinoresinol/lariciresinol reductase: CICLE_v10001909mg, CICLE_v10001913mg.
- Very-long-chain (3R)-3-hydroxyacyl-CoA <=> Very-long-chain 3-oxoacyl-CoA. Very-long-chain (3R)-3-hydroxyacyl-CoA + NADP+ <=> Very-long-chain 3-oxoacyl-CoA + NADPH + H+ (R10826, EC 1.1.1.330). Catalysed by 17beta-estradiol 17-dehydrogenase / very-long-chain 3-oxoacyl-CoA reductase: CICLE_v10032140mg, CICLE_v10033841mg, CICLE_v10033895mg.
- Very-long-chain (3R)-3-hydroxyacyl-CoA <=> Very-long-chain trans-2,3-dehydroacyl-CoA. Very-long-chain (3R)-3-hydroxyacyl-CoA <=> Very-long-chain trans-2,3-dehydroacyl-CoA + H2O (R10827, EC 4.2.1.134). Catalysed by very-long-chain (3R)-3-hydroxyacyl-CoA dehydratase: CICLE_v10029246mg.
- Very-long-chain trans-2,3-dehydroacyl-CoA <=> Very-long-chain acyl-CoA. Very-long-chain acyl-CoA + NADP+ <=> Very-long-chain trans-2,3-dehydroacyl-CoA + NADPH + H+ (R10828, EC 1.3.1.93). Catalysed by very-long-chain enoyl-CoA reductase: CICLE_v10032183mg.
- Bacteriochlorophyll a <=> Geranylgeranyl bacteriochlorophyllide a. Bacteriochlorophyll a + 3 NADP+ <=> Geranylgeranyl bacteriochlorophyllide a + 3 NADPH + 3 H+ (R11226, EC 1.3.1.111). Catalysed by geranylgeranyl diphosphate/geranylgeranyl-bacteriochlorophyllide a reductase: CICLE_v10015206mg, CICLE_v10020061mg.
- Dihydro-4-coumaroyl-CoA <=> Phloretin. Dihydro-4-coumaroyl-CoA + 3 Malonyl-CoA <=> Phloretin + 4 CoA + 3 CO2 (R12117, EC 2.3.1.74). Catalysed by chalcone synthase: CICLE_v10001395mg, CICLE_v10001405mg, CICLE_v10001413mg, CICLE_v10001905mg, CICLE_v10003127mg, CICLE_v10005133mg, CICLE_v10015535mg, CICLE_v10028604mg, CICLE_v10028605mg, CICLE_v10030093mg, CICLE_v10030398mg.
- Phloretin <=> Phlorizin. UDP-glucose + Phloretin <=> UDP + Phlorizin (R12088, EC 2.4.1.357). Catalysed by phlorizin synthase: CICLE_v10025535mg.
- 9-Hydroxy-12-oxo-10(E),15(Z)-octadecadienoic acid <=> 9-Hydroxy-12-oxo-15(Z)-octadecenoic acid. 9-Hydroxy-12-oxo-10(E),15(Z)-octadecadienoic acid + NADPH + H+ <=> 9-Hydroxy-12-oxo-15(Z)-octadecenoic acid + NADP+ (R12141, EC 1.3.1.-). Catalysed by chloroplastic oxoene reductase: CICLE_v10021072mg, CICLE_v10021118mg, CICLE_v10023794mg.
- UDP-glucose <=> D-Glucose 1-phosphate. UDP-glucose + H2O <=> UMP + D-Glucose 1-phosphate (R00287, EC 3.6.1.9). Catalysed by ectonucleotide pyrophosphatase/phosphodiesterase family member 1/3: CICLE_v10008105mg.
- UDP-glucose <=> D-Glucose 1-phosphate. UTP + D-Glucose 1-phosphate <=> Diphosphate + UDP-glucose (R00289, EC 2.7.7.64, 2.7.7.9). Catalysed by UTP--glucose-1-phosphate uridylyltransferase: CICLE_v10011657mg, CICLE_v10023278mg; UDP-sugar pyrophosphorylase: CICLE_v10000592mg.
- UDP-glucose <=> Amylose. UDP-glucose + Amylose <=> UDP + Amylose (R00292, EC 2.4.1.242). Catalysed by granule-bound starch synthase: CICLE_v10019346mg, CICLE_v10019349mg.
- D-Fructose <=> D-Fructose 6-phosphate. ATP + D-Fructose <=> ADP + D-Fructose 6-phosphate (R00760, EC 2.7.1.1, 2.7.1.4). Catalysed by hexokinase: CICLE_v10000939mg, CICLE_v10008086mg, CICLE_v10014962mg, CICLE_v10025452mg, CICLE_v10027315mg; fructokinase: CICLE_v10005308mg, CICLE_v10011546mg, CICLE_v10020949mg, CICLE_v10021105mg, CICLE_v10021154mg, CICLE_v10023850mg.
- UDP-glucose <=> Sucrose 6'-phosphate. UDP-glucose + D-Fructose 6-phosphate <=> UDP + Sucrose 6'-phosphate (R00766, EC 2.4.1.14). Catalysed by sucrose-phosphate synthase: CICLE_v10004221mg, CICLE_v10007311mg, CICLE_v10007312mg, CICLE_v100186551m.
- Sucrose 6'-phosphate <=> Sucrose. Sucrose 6'-phosphate + H2O <=> Sucrose + Orthophosphate (R00805, EC 3.1.3.24). Catalysed by sucrose-6-phosphatase: CICLE_v10011822mg, CICLE_v10015425mg.
- Sucrose <=> D-Fructose. Sucrose + H2O <=> D-Fructose + D-Glucose (R00801, EC 3.2.1.20, 3.2.1.26). Catalysed by alpha-glucosidase: CICLE_v10014196mg, CICLE_v10014274mg, CICLE_v10017610mg; beta-fructofuranosidase: CICLE_v10004465mg, CICLE_v10007827mg, CICLE_v10013701mg, CICLE_v10019134mg, CICLE_v10025243mg, CICLE_v10025259mg, CICLE_v10027399mg, CICLE_v10027570mg.
- Sucrose <=> UDP-glucose. UDP-glucose + D-Fructose <=> UDP + Sucrose (R00806, EC 2.4.1.13). Catalysed by sucrose synthase: CICLE_v10004341mg, CICLE_v10007483mg, CICLE_v10010343mg, CICLE_v10011062mg, CICLE_v10018889mg.
- UDP-glucose <=> alpha,alpha'-Trehalose 6-phosphate. UDP-glucose + alpha-D-Glucose 6-phosphate <=> UDP + alpha,alpha'-Trehalose 6-phosphate (R02737, EC 2.4.1.15). Catalysed by trehalose 6-phosphate synthase/phosphatase: CICLE_v10000247mg, CICLE_v10007428mg, CICLE_v10014248mg, CICLE_v10014251mg, CICLE_v100177871m, CICLE_v10018748mg, CICLE_v10018842mg, CICLE_v10030691mg.
- alpha,alpha'-Trehalose 6-phosphate <=> alpha,alpha-Trehalose. alpha,alpha'-Trehalose 6-phosphate + H2O <=> alpha,alpha-Trehalose + Orthophosphate (R02778, EC 3.1.3.12). Catalysed by trehalose 6-phosphate phosphatase: CICLE_v10001513mg, CICLE_v10005151mg, CICLE_v10006768mg, CICLE_v10006943mg, CICLE_v10020410mg, CICLE_v10023731mg, CICLE_v10025685mg; trehalose 6-phosphate synthase/phosphatase: CICLE_v10000247mg, CICLE_v10007428mg, CICLE_v10014248mg, CICLE_v10014251mg, CICLE_v100177871m, CICLE_v10018748mg, CICLE_v10018842mg, CICLE_v10030691mg.
- Links UDP-glucose and UDP-6-sulfoquinovose. UDP-glucose + Sulfite <=> UDP-6-sulfoquinovose + H2O (R05775, EC 3.13.1.1). Catalysed by UDP-sulfoquinovose synthase: CICLE_v10008149mg.
- (S)-3-Methyl-2-oxopentanoic acid + Enzyme N6-(lipoyl)lysine <=> [Dihydrolipoyllysine-residue (2-methylpropanoyl)transferase] S-(2-methylbutanoyl)dihydrolipoyllysine + CO2 (R04225, EC 1.2.4.4). Catalysed by 2-oxoisovalerate dehydrogenase E1 component subunit alpha: CICLE_v10000963mg, CICLE_v10001030mg; 2-oxoisovalerate dehydrogenase E1 component subunit beta: CICLE_v10015660mg.
- Prephytoene diphosphate <=> all-trans-Phytoene + Diphosphate (R07270, EC 2.5.1.32). Catalysed by 15-cis-phytoene synthase: CICLE_v10011841mg, CICLE_v10015582mg, CICLE_v10018150mg, CICLE_v10018272mg.
- Episterol + 2 Ferrocytochrome b5 + Oxygen + 2 H+ <=> 5,7,24(28)-Ergostatrienol + 2 Ferricytochrome b5 + 2 H2O (R07505). Catalysed by Delta7-sterol 5-desaturase: CICLE_v10012450mg.
- Enzyme N6-(dihydrolipoyl)lysine + NAD+ <=> Enzyme N6-(lipoyl)lysine + NADH + H+ (R07618, EC 1.8.1.4). Catalysed by dihydrolipoyl dehydrogenase: CICLE_v10004547mg, CICLE_v10004793mg.

[Other genes on the map]
- CICLE_v10006837mg: hypothetical protein [K01006; EC 2.7.9.1]
- CICLE_v10011317mg: hypothetical protein [K01568; EC 4.1.1.1]
- CICLE_v10014703mg: hypothetical protein [K01568; EC 4.1.1.1]
- CICLE_v10028933mg: hypothetical protein [K12251; EC 3.5.1.53]
- CICLE_v10007914mg: hypothetical protein [K15639; EC 1.14.-.-]
- CICLE_v10007948mg: hypothetical protein [K20771; EC 1.14.-.-]
- CICLE_v10025311mg: hypothetical protein [K20771; EC 1.14.-.-]
- CICLE_v10009284mg: hypothetical protein [K22314; EC 3.4.19.16]
- CICLE_v10029932mg: hypothetical protein [K22314; EC 3.4.19.16]

[Modules complete in this genome]
- Lysine biosynthesis, DAP aminotransferase pathway, aspartate => lysine (M00527)
- Tocopherol/tocotorienol biosynthesis, homogentisate + phytyl/geranylgeranyl-PP => tocopherol/tocotorienol (M00112)
- Valine/isoleucine biosynthesis, pyruvate => valine / 2-oxobutanoate => isoleucine (M00019)
- Cysteine biosynthesis, serine => cysteine (M00021)
- Shikimate pathway, phosphoenolpyruvate + erythrose-4P => chorismate (M00022)
- Tryptophan biosynthesis, chorismate => tryptophan (M00023)
- Riboflavin biosynthesis, plants and bacteria, GTP => riboflavin/FMN/FAD (M00125)
- Ethylene biosynthesis, methionine => ethylene (M00368)
- C10-C20 isoprenoid biosynthesis, bacteria (M00364)
- C10-C20 isoprenoid biosynthesis, plants (M00366)
- Histidine biosynthesis, PRPP => histidine (M00026)
- Tyrosine biosynthesis, chorismate => arogenate => tyrosine (M00040)
- Flavanone biosynthesis, phenylalanine => naringenin (M00137)
- Flavonoid biosynthesis, naringenin => pelargonidin (M00138)
- Monolignol biosynthesis, phenylalanine/tyrosine => monolignol (M00039)
- Castasterone biosynthesis, plants, campesterol => castasterone (M00371)
- Glyoxylate cycle (M00012)
- Abscisic acid biosynthesis, plants, 9'-cis-neoxanthin/9-cis-violaxanthin => abscisic acid (M00372)
- Ascorbate biosynthesis, plants, fructose-6P => ascorbate (M00114)
- Threonine biosynthesis, aspartate => homoserine => threonine (M00018)
- Heme biosynthesis, plants and bacteria, glutamate => heme (M00121)
- C5 isoprenoid biosynthesis, mevalonate pathway (M00095)
- C5 isoprenoid biosynthesis, non-mevalonate pathway (M00096)
- Leucine biosynthesis, 2-oxoisovalerate => 2-oxoisocaproate (M00432)
- Phenylalanine biosynthesis, chorismate => arogenate => phenylalanine (M00910)
- Gibberellin A12 biosynthesis, plants, GAPP => GA12 (M00927)
- Phytosterol biosynthesis, squalene 2,3-epoxide => campesterol/sitosterol (M00917)
- Phylloquinone biosynthesis, chorismate (+ phytyl-PP) => phylloquinol (M00932)
- Plastoquinone biosynthesis, homogentisate + solanesyl-PP => plastoquinol (M00933)
- Melatonin biosynthesis, plants, tryptophan => serotonin => melatonin (M00936)
- Gibberellin A4/A1 biosynthesis, plants, GA12/GA53 => GA4/GA1 (M00928)
- Lutein biosynthesis, plants, lycopene => lutein (M01040)
- Xanthophyll cycle (M01046)
- Zeaxanthin biosynthesis, lycopene => beta-carotene => zeaxanthin (M01045)
